A KEGG organism pathway
Organism: Saccharolobus sp. E5-1-F (Prokaryotes > Archaea > Thermoproteota > Saccharolobus)
Derived from the reference map by orthology, which does not show that the pathway is active here.

Reaction sequence 1
1) L-Glutamate => LysW-L-glutamate. L-Glutamate + alpha-Aminoadipate carrier protein LysW + ATP <=> LysW-L-glutamate + ADP + Orthophosphate (R10929, EC 6.3.2.60). Catalysed by glutamate---[amino group carrier protein] ligase: lysX (GFS03_08525).
2) LysW-L-glutamate => LysW-L-glutamyl 5-phosphate. LysW-L-glutamate + ATP <=> LysW-L-glutamyl 5-phosphate + ADP (R10930, EC 2.7.2.19). Catalysed by [amino group carrier protein]-L-2-aminoadipate/L-glutamate 6-kinase: GFS03_10860.
3) LysW-L-glutamyl 5-phosphate => LysW-L-glutamate 5-semialdehyde. LysW-L-glutamyl 5-phosphate + NADPH + H+ <=> LysW-L-glutamate 5-semialdehyde + NADP+ + Orthophosphate (R10931, EC 1.2.1.106). Catalysed by [amino group carrier protein]-6-phospho-L-2-aminoadipate/5-phospho-L-glutamate reductase: GFS03_10865.
4) LysW-L-glutamate 5-semialdehyde => LysW-L-ornithine. LysW-L-glutamate 5-semialdehyde + L-Glutamate <=> LysW-L-ornithine + 2-Oxoglutarate (R10932, EC 2.6.1.-). Catalysed by [amino-group carrier protein]-gamma-(L-lysyl/L-ornithyl)-L-glutamate aminotransferase: GFS03_10840.
5) LysW-L-ornithine => L-Ornithine. LysW-L-ornithine + H2O <=> L-Ornithine + alpha-Aminoadipate carrier protein LysW (R10933, EC 3.5.1.132). Catalysed by [amino group carrier protein]-lysine/ornithine hydrolase: GFS03_10835.

Reaction sequence 2
1) Carbamoyl phosphate + L-Ornithine => L-Citrulline. Carbamoyl phosphate + L-Ornithine <=> Orthophosphate + L-Citrulline (R01398, EC 2.1.3.3). Catalysed by ornithine carbamoyltransferase: argF (GFS03_07515).
2) L-Citrulline + L-Aspartate => N-(L-Arginino)succinate. ATP + L-Citrulline + L-Aspartate <=> AMP + Diphosphate + N-(L-Arginino)succinate (R01954, EC 6.3.4.5). Catalysed by argininosuccinate synthase: GFS03_08545.
3) N-(L-Arginino)succinate => L-Arginine + Fumarate. N-(L-Arginino)succinate <=> Fumarate + L-Arginine (R01086, EC 4.3.2.1). Catalysed by argininosuccinate lyase: argH (GFS03_08540).

Reaction sequence 3 (genes listed for only part of it)
1) Ammonia => L-Glutamine. ATP + L-Glutamate + Ammonia <=> ADP + Orthophosphate + L-Glutamine (R00253, EC 6.3.1.2). Catalysed by glutamine synthetase: GFS03_01260, GFS03_02705, glnA (GFS03_09760).
2) L-Glutamine => Carbamoyl phosphate. 2 ATP + L-Glutamine + HCO3- + H2O <=> 2 ADP + Orthophosphate + L-Glutamate + Carbamoyl phosphate (R00575, EC 6.3.5.5). Catalysed by carbamoyl-phosphate synthase large subunit: carB (GFS03_08530); carbamoyl-phosphate synthase small subunit: carA (GFS03_08535).
3) Carbamoyl phosphate => L-Citrulline. Reaction R01398 (argF), as in step 1 of reaction sequence 2.
4) L-Citrulline => N-(L-Arginino)succinate. Reaction R01954 (GFS03_08545), as in step 2 of reaction sequence 2.
5) N-(L-Arginino)succinate => L-Arginine. Reaction R01086 (argH), as in step 3 of reaction sequence 2.
6) L-Arginine => CO2 + Ammonia. Reaction R13308. No gene is listed for this step.

Further reactions
- L-Glutamate <=> Ammonia. L-Glutamate + NAD+ + H2O <=> 2-Oxoglutarate + Ammonia + NADH + H+ (R00243, EC 1.4.1.3). Catalysed by glutamate dehydrogenase (NAD(P)+): GFS03_04660, GFS03_05860.
- L-Glutamate <=> Ammonia. L-Glutamate + NADP+ + H2O <=> 2-Oxoglutarate + Ammonia + NADPH + H+ (R00248, EC 1.4.1.3). Catalysed by glutamate dehydrogenase (NAD(P)+): GFS03_04660, GFS03_05860.
- L-Arginine <=> L-Citrulline. L-Arginine + H2O <=> L-Citrulline + Ammonia (R00552, EC 3.5.3.6). Catalysed by arginine deiminase: GFS03_06245.
- L-Glutamine => Ammonia. L-Glutamine + H2O <=> L-Glutamate + Ammonia (R00256, EC 3.5.1.2, 6.3.5.5). Catalysed by carbamoyl-phosphate synthase large subunit: carB; carbamoyl-phosphate synthase small subunit: carA; phosphoribosylformylglycinamidine synthase subunit PurQ / glutaminase: purQ (GFS03_08585).
- 2-Oxoglutarate => L-Glutamate. L-Aspartate + 2-Oxoglutarate <=> Oxaloacetate + L-Glutamate (R00355, EC 2.6.1.1). Catalysed by aspartate aminotransferase: GFS03_07415.

Other genes on the map
- GFS03_10850: sulfonate ABC transporter [K05826]

This pathway is Arginine biosynthesis - Saccharolobus sp. E5-1-F.
KEGG pathway sule00220
Class: Metabolism > Amino acid metabolism

Modules complete in this genome
- Ornithine biosynthesis, mediated by LysW, glutamate => ornithine (M00763)
- Arginine biosynthesis, ornithine => arginine (M00844)
